filtered-Reactions.tbl (DriesClose/Validation-PaRMMoSaHN): Calvin-Benson-Bassham cycle
Organism: an organism or community that the file does not name
7 reactions and 4 genes.

reaction | equation | compartment | EC | gene rule | PMID
D-fructose-1,6-bisphosphate D-glyceraldehyde-3-phosphate-lyase (glycerone-phosphate-forming) | D-fructose-1,6-bisphosphate <=> Glycerone-phosphate + Glyceraldehyde3-phosphate | cytosol | 4.1.2.13, 4.1.2.7 | KMAKEL_03410 | -
D-glyceraldehyde-3-phosphate aldose-ketose-isomerase | Glyceraldehyde3-phosphate <=> Glycerone-phosphate | cytosol | 5.3.1.1 | KMAKEL_15715 | -
Sedoheptulose 1,7-bisphosphate D-glyceraldehyde-3-phosphate-lyase | Sedoheptulose 1,7-bisphosphate <=> Glycerone-phosphate + D-Erythrose4-phosphate | cytosol | 4.1.2.13, 4.1.2.7 | KMAKEL_03410 | -
D-Fructose 1-phosphate D-glyceraldehyde-3-phosphate-lyase | D-fructose-1-phosphate <=> Glycerone-phosphate + D-Glyceraldehyde | cytosol | 4.1.2.13, 4.1.2.7 | KMAKEL_03410 | -
beta-D-fructose-1,6-bisphosphate D-glyceraldehyde-3-phosphate-lyase (glycerone-phosphate-forming) | 1,6-di-O-phosphonato-beta-D-fructofuranose <=> Glycerone-phosphate + Glyceraldehyde3-phosphate | cytosol | 4.1.2.13, 4.1.2.7 | KMAKEL_03410 | -
ATP:3-phospho-D-glycerate 1-phosphotransferase | ATP + 3-Phosphoglycerate <=> ADP + 1,3-Bisphospho-D-glycerate | cytosol | 2.7.2.3 | KMAKEL_15710 | -
D-Glyceraldehyde-3-phosphate:NADP+ oxidoreductase(phosphorylating) | H+ + NADPH + 1,3-Bisphospho-D-glycerate => Phosphate + NADP + Glyceraldehyde3-phosphate | cytosol | 1.2.1.13 | KMAKEL_15705 | -

Genes: KMAKEL_15715, KMAKEL_15705, KMAKEL_03410, KMAKEL_15710